One subsystem of AGORA2 Bacillus cereus VDM006, a genome-scale metabolic model of Bacillus cereus VDM006, version 2.01: 18 reactions and 16 genes.

reaction | equation | compartment | EC | gene rule | PMID
S-Adenosyl-L-methionine:zymosterol C-methyltransferase | S-Adenosyl-L-methionine + zymosterol <=> S-Adenosyl-L-homocysteine + Fecosterol + proton | cytosol | - | WP_016131386.1 or KOW_RS10520 | -
S-Adenosyl-L-methionine: Cycloartenol Methyltransferase | S-Adenosyl-L-methionine + Cycloartenol <=> 24-Methylenecycloartanol + S-Adenosyl-L-homocysteine + proton | cytosol | - | KOW_RS10520 or WP_016131386.1 | -
S-adenosyl-L-methionine:16-methoxy-2,3-dihydro-3-hydroxytabersonine N-methyltransferase | 16-Methoxy-2,3-dihydro-3-hydroxytabersonine + S-Adenosyl-L-methionine <=> S-Adenosyl-L-homocysteine + Deacetoxyvindoline + proton | cytosol | - | KOW_RS07310 or WP_003196375.1 | -
Deoxylimonate A-ring-lactonohydrolase | Deoxylimonate + Water <=> Deoxylimononic acid D-ring-lactone + proton | cytosol | - | KOW_RS23895 or KOW_RS08885 | -
hydroxycinnamoyl-CoA:anthocyanidin 3,5-diglucoside 5-O-glucoside-6-O-hydroxycinnamoyltransferase | Caffeoyl-CoA + Pelargonidin 3,5-di-beta-D-glucoside <=> Coenzyme A + proton + Pelargonidin 3-glucoside 5-caffeoylglucoside | cytosol | - | KOW_RS13880 | -
hydroxycinnamoyl-CoA:anthocyanidin 3,5-diglucoside 5-O-glucoside-6-O-hydroxycinnamoyltransferase | Caffeoyl-CoA + Delphinidin 3,5-diglucoside <=> Coenzyme A + Delphinidin 3-glucoside 5-caffoyl-glucoside + proton | cytosol | - | KOW_RS13880 | -
hydroxycinnamoyl-CoA:anthocyanidin 3,5-diglucoside 5-O-glucoside-6-O-hydroxycinnamoyltransferase | 4-coumaroyl-CoA(4-) + Pelargonidin 3,5-di-beta-D-glucoside <=> Pelargonidin 3-O-beta-D-glucoside 5-O-(6-coumaroyl-beta-D-glucoside) + Coenzyme A | cytosol | - | KOW_RS13880 | -
hydroxycinnamoyl-CoA:anthocyanidin 3,5-diglucoside 5-O-glucoside-6-O-hydroxycinnamoyltransferase | 4-coumaroyl-CoA(4-) + Delphinidin 3,5-diglucoside <=> Delphinidin 3-O-beta-D-glucoside 5-O-(6-coumaroyl-beta-D-glucoside) + Coenzyme A | cytosol | - | KOW_RS13880 | -
hydroxycinnamoyl-CoA:anthocyanidin 3,5-diglucoside 5-O-glucoside-6-O-hydroxycinnamoyltransferase | Caffeoyl-CoA + Cyanin <=> Cyanidin 3-glucoside 5-caffeoylglucoside + Coenzyme A + proton | cytosol | - | KOW_RS13880 | -
hydroxycinnamoyl-CoA:anthocyanidin 3,5-diglucoside 5-O-glucoside-6-O-hydroxycinnamoyltransferase | 4-coumaroyl-CoA(4-) + Cyanin <=> Cyanidin 3-O-beta-D-glucoside 5-O-(6-coumaroyl-beta-D-glucoside) + Coenzyme A | cytosol | - | KOW_RS13880 | -
Kievitone-hydrate hydro-lyase | Kievitone hydrate <=> Water + Kievitone | cytosol | - | KOW_RS17650 | -
4-Methylumbelliferyl-acetate acylhydrolase | 4-Methylumbelliferyl acetate + Water <=> Acetate + proton + Hymecromone | cytosol | - | WP_016113818.1 | -
(R)-mandelate:NAD+ 2-oxidoreductase | Nicotinamide adenine dinucleotide + (R)-Mandelate <=> Benzoylformate + proton + Nicotinamide adenine dinucleotide - reduced | cytosol | - | KOW_RS19180 or WP_016115937.1 | -
(R)-(+)-Citronellal:NAD+ Oxidoreductase | Water + Nicotinamide adenine dinucleotide + (R)-(+)-Citronellal <=> Citronellate + 2 proton + Nicotinamide adenine dinucleotide - reduced | cytosol | - | KOW_RS19180 or WP_016115937.1 | -
(S)-(-)-Citronellal:NAD+ Oxidoreductase | Water + Nicotinamide adenine dinucleotide + (S)-3,7-Dimethyloct-6-enal <=> Citronellate + 2 proton + Nicotinamide adenine dinucleotide - reduced | cytosol | - | KOW_RS19180 or WP_016115937.1 | -
UDPglucose:gibberellin 2-O-beta-D-glucosyltransferase | Gibberellin 3 + UDPglucose <=> Gibberellin 2-O-beta-D-glucoside + proton + UDP | cytosol | - | WP_016116840.1 | -
violaxanthin-neoxanthin isomerase (epoxide-opening) | Violaxanthin <=> Neoxanthin | cytosol | - | WP_016132177.1 or WP_033671251.1 or WP_016131308.1 or KOW_RS11480 | -
violaxanthin-neoxanthin isomerase (epoxide-opening) | 9-cis-Neoxanthin <=> 9-cis-Violaxanthin | cytosol | - | WP_016132177.1 or WP_033671251.1 or KOW_RS11480 or WP_016131308.1 | -

Subsystem: Flavonoid, isoflavonoid, and polyphenol metabolism